One subsystem of Lactobacillus plantarum strain Nizo2757 (Tjmoutinho/Lactobacillus), a genome-scale metabolic model of Lactiplantibacillus plantarum: 4 reactions and 6 genes.
The model file names no subsystems; reactions are grouped by the subsystem or pathway that their identifiers have in BiGG, VMH, KEGG or MetaCyc, so a group may be only a fragment of its pathway.

1. Sedoheptulose 1,7-bisphosphate D-glyceraldehyde-3-phosphate-lyase, EC 4.1.2.-, 4.1.2.13
   Sedoheptulose 1,7-bisphosphate ⇌ Glycerone-phosphate + D-Erythrose4-phosphate  (cytosol)
   Genes: 1590_._211_._peg_._528

2. D-Fructose 6-phosphate:D-glyceraldehyde-3-phosphate glycolaldehyde transferase, EC 2.2.1.1
   D-fructose-6-phosphate + Glyceraldehyde3-phosphate ⇌ D-Xylulose5-phosphate + D-Erythrose4-phosphate  (cytosol)
   Genes: 1590_._211_._peg_._1208 or 1590_._211_._peg_._1607

3. Sedoheptulose 1,7-bisphosphate 1-phosphohydrolase, EC 3.1.3.11, 3.1.3.37
   H2O + Sedoheptulose 1,7-bisphosphate → Phosphate + Sedoheptulose7-phosphate  (cytosol)
   Genes: 1590_._211_._peg_._843

4. D-fructose-6-phosphate D-erythrose-4-phosphate-lyase (adding phosphate; acetyl-phosphate-forming), EC 4.1.2.22
   Phosphate + D-fructose-6-phosphate → H2O + Acetylphosphate + D-Erythrose4-phosphate  (cytosol)
   Genes: 1590_._211_._peg_._1024 or 1590_._211_._peg_._1594

Subsystem: Carbon fixation in photosynthetic organisms